One subsystem of bin16.mdl (vicru93/Community-scale-metabolic-modelling-in-AD), a genome-scale metabolic model of an organism or community that the file does not name: 3 reactions and 8 genes.
The model file names no subsystems; reactions are grouped by the subsystem or pathway that their identifiers have in BiGG, VMH, KEGG or MetaCyc, so a group may be only a fragment of its pathway.

- Sedoheptulose 1,7-bisphosphate <=> Glycerone-phosphate + D-Erythrose4-phosphate in the cytosol. Sedoheptulose 1,7-bisphosphate D-glyceraldehyde-3-phosphate-lyase (EC 4.1.2.13, 4.1.2.-), encoded by bin16.fa_assembly.RAST.CDS.689_mRNA and bin16.fa_assembly.RAST.CDS.690 and bin16.fa_assembly.RAST.CDS.689 and bin16.fa_assembly.RAST.CDS.497_mRNA and bin16.fa_assembly.RAST.CDS.690_mRNA and bin16.fa_assembly.RAST.CDS.497.
- D-fructose-6-phosphate + Glyceraldehyde3-phosphate <=> D-Xylulose5-phosphate + D-Erythrose4-phosphate in the cytosol. D-Fructose 6-phosphate:D-glyceraldehyde-3-phosphate glycolaldehyde transferase (EC 2.2.1.1), encoded by bin16.fa_assembly.RAST.CDS.373 and bin16.fa_assembly.RAST.CDS.373_mRNA.
- H2O + Sedoheptulose 1,7-bisphosphate => Phosphate + Sedoheptulose7-phosphate in the cytosol. Sedoheptulose 1,7-bisphosphate 1-phosphohydrolase (EC 3.1.3.11, 3.1.3.37), no gene assigned.

Subsystem: Carbon fixation in photosynthetic organisms